Pyruvate metabolism in Desulfovibrio fairfieldensis (metagenomic species pangenome msp_0295)
Subsystem of Gut microbiome atlas model msp_0295, a genome-scale metabolic model of Desulfovibrio fairfieldensis (metagenomic species pangenome msp_0295). It holds 15 reactions.
The model file names no subsystems; reactions are grouped by the subsystem or pathway that their identifiers have in BiGG, VMH, KEGG or MetaCyc, so a group may be only a fragment of its pathway.

1. (S)-Malate:NADP+ oxidoreductase(oxaloacetate-decarboxylating), EC 1.1.1.38, 1.1.1.39, 1.1.1.40, 4.1.1.3
   NAD + L-Malate <=> NADH + CO2 + Pyruvate  (cytosol)

2. ATP:pyruvate,water phosphotransferase, EC 2.7.9.2
   H2O + ATP + Pyruvate => Phosphate + AMP + Phosphoenolpyruvate + H+  (cytosol)

3. NTP:pyruvate O2-phosphotransferase, EC 2.7.1.40
   Phosphoenolpyruvate + NDP => Pyruvate + NTP  (cytosol)

4. Pyruvate:oxygen 2-oxidoreductase (phosphorylating), EC 1.2.3.3
   O2 + Phosphate + Pyruvate + 2 H+ => CO2 + H2O2 + Acetylphosphate  (cytosol)

5. Acetyl-CoA:formate C-acetyltransferase, EC 2.3.1.54
   CoA + Pyruvate => Acetyl-CoA + Formate  (cytosol)

6. (S)-Malate:NADP+ oxidoreductase(oxaloacetate-decarboxylating), EC 1.1.1.38, 1.1.1.39, 1.1.1.40, 4.1.1.3
   NADP + L-Malate <=> NADPH + CO2 + Pyruvate  (cytosol)

7. (R)-Lactate:NAD+ oxidoreductase, EC 1.1.1.28
   NADH + Pyruvate + H+ => NAD + D-Lactate  (cytosol)

8. (R)-Lactate:ferricytochrome-c 2-oxidoreductase, EC 1.1.2.4, 1.1.2.5
   2 Cytochrome c3+ + D-Lactate => Pyruvate + 2 H+ + 2 Cytochrome c2+  (cytosol)

9. Acetyl adenylate:CoA ligase (AMP-forming), EC 6.2.1.1
   CoA + Acetyl adenylate => AMP + Acetyl-CoA  (cytosol)

10. Acetate:CoA ligase (AMP-forming), EC 6.2.1.1
   PPi + Acetyl adenylate => ATP + Acetate + H+  (cytosol)

11. (S)-lactaldehyde:NAD+ oxidoreductase, EC 1.2.1.21, 1.2.1.22
   H2O + NAD + L-Lactaldehyde => NADH + 2 H+ + L-Lactate  (cytosol)

12. (S)-Lactate:ferricytochrome-c 2-oxidoreductase, EC 1.1.2.3
   2 Cytochrome c3+ + L-Lactate => Pyruvate + 2 H+ + 2 Cytochrome c2+  (cytosol)

13. S-(2-Hydroxyacyl)glutathione hydrolase, EC 3.1.2.6
   H2O + (R)-S-Lactoylglutathione => GSH + H+ + D-Lactate  (cytosol)

14. (R)-S-Lactoylglutathione methylglyoxal-lyase (isomerizing), EC 4.4.1.5
   (R)-S-Lactoylglutathione => GSH + 2-Oxopropanal  (cytosol)

15. Pyruvaldehyde:NAD+ oxidoreductase, EC 1.2.1.22, 1.2.1.23
   H2O + NAD + 2-Oxopropanal => NADH + Pyruvate + 2 H+  (cytosol)